UMP biosynthesis II in an organism or community that the file does not name
Subsystem of output_pathwaytools_HS (PaulineGHG/aucomana), a genome-scale metabolic model of an organism or community that the file does not name. It holds 7 reactions and 18 genes.

reaction | equation | compartment | EC | gene rule | PMID
DIHYDROOROT-RXN: dihydroorotase, homodimeric type | (S)-dihydroorotate + H2O ⇌ H+ + N-carbamoyl-L-aspartate | cytosol | - | CP000802_1_1179 | -
ASPCARBTRANS-RXN: aspartate carbamoyltransferase | L-aspartate + carbamoyl phosphate ⇌ H+ + phosphate + N-carbamoyl-L-aspartate | cytosol | - | (CP000802_1_4499) or (CP000802_1_4500) | -
GLUTAMIN-RXN: GMP synthase (glutamine-hydrolyzing) | L-glutamine + H2O → L-glutamate + ammonium | cytosol | - | (CP000802_1_3409) or (CP000802_1_2151) or (CP000802_1_3408) or (CP000802_1_1599) or (CP000802_1_0565) or (CP000802_1_0035) or (CP000802_1_2915) or (CP000802_1_0716) or (CP000802_1_0036) or (CP000802_1_2153) or (CP000802_1_2644) | -
OROPRIBTRANS-RXN: orotate phosphoribosyltransferase | orotidine 5'-phosphate + diphosphate ⇌ 5-phospho-α-D-ribose 1-diphosphate + orotate | cytosol | - | CP000802_1_3853 | -
OROTPDECARB-RXN: orotidine 5'-phosphate decarboxylase / HUMPS family | H+ + orotidine 5'-phosphate → CO2 + UMP | cytosol | - | (CP000802_1_4439) or (CP000802_1_1386) | -
RXN-13202: carbamoyl-phosphate synthase | 2 ATP + hydrogencarbonate + ammonium → 2 ADP + phosphate + carbamoyl phosphate + 2 H+ | cytosol | - | (CP000802_1_0035) or (CP000802_1_0036) | -
RXN-9929: dihydroorotate oxidase | fumarate + (S)-dihydroorotate → orotate + succinate | cytosol | - | (CP000802_1_1050) or (CP000802_1_1179) | -